# De Novo Triacylglycerol Biosynthesis TG(8:0/18:0/18:0) (SMP0104823, PW105864)

Organism: Rattus norvegicus
Category: Metabolic

## Summary
A triglyceride (TG, triacylglycerol, TAG, or triacylglyceride) is an ester derived from glycerol and three fatty acids. Triglycerides are the main constituents of body fat in humans and other animals, as well as vegetable fat. They are also present in the blood to enable the bidirectional transference of adipose fat and blood glucose from the liver, and are a major component of human skin oils (Wikipedia). De novo biosynthesis of triglycerides is also known as the phosphatidic acid pathway, and it is mainly associated with the liver and adipose tissue. All membrane-localized enzymes are coloured dark green in the image. First, dihydroxyacetone phosphate (or glycerone phosphate) from glycolysis is used by the cytosolic enzyme glycerol-3-phosphate dehydrogenase [NAD(+)] to synthesize sn-glycerol 3-phosphate. Second, the mitochondrial outer membrane enzyme glycerol-3-phosphate acyltransferase esterifies an acyl-group to the sn-1 position of sn-glycerol 3-phosphate to form 1-acyl-sn-glycerol 3-phosphate (lysophosphatidic acid or LPA). The next three steps are localized to the endoplasmic reticulum membrane. The enzyme 1-acyl-sn-glycerol-3-phosphate acyltransferase converts LPA into phosphatidic acid (1,2-diacyl-sn-glycerol 3-phosphate) by esterifying an acyl-group to the sn-2 position of the glycerol backbone. Next, magnesium-dependent phosphatidate phosphatase catalyzes the conversion of phosphatidic acid into diacylglycerol. Last, the enzyme diacylglycerol O-acyltransferase synthesizes triacylglycerol from diacylglycerol and a fatty acyl-CoA.

## Steps
1. NADH + Dihydroxyacetone phosphate + Hydrogen Ion => NAD + Glycerol 3-phosphate; catalyst: Glycerol-3-phosphate dehydrogenase [NAD(+)], cytoplasmic (Gpd1l)
2. Octanoyl-CoA + Glycerol 3-phosphate => Coenzyme A + LPA(8:0/0:0); catalyst: Glycerol-3-phosphate acyltransferase 2, mitochondrial (Gpat2)
3. Transport: LPA(8:0/0:0) [Mitochondrial Outer Membrane] => LPA(8:0/0:0) [Endoplasmic Reticulum Membrane]
4. LPA(8:0/0:0) + Stearoyl-CoA => Coenzyme A + PA(8:0/18:0); catalyst: 1-acylglycerol-3-phosphate O-acyltransferase 1
5. Water + PA(8:0/18:0) => DG(8:0/18:0/0:0) + Phosphate; catalyst: Lipin 2
6. Stearoyl-CoA + DG(8:0/18:0/0:0) => Coenzyme A + TG(8:0/18:0/18:0); catalyst: Diacylglycerol O-acyltransferase (Dgat1)

## Linked pathways
Glycolysis via Dihydroxyacetone phosphate

## Proteins
Glycerol-3-phosphate dehydrogenase [NAD(+)] (Gpd1l, D3ZAP9); Glycerol-3-phosphate acyltransferase 2, mitochondrial (Gpat2, D3ZI76); 1-acylglycerol-3-phosphate O-acyltransferase 1; Lipin 2; Diacylglycerol O-acyltransferase 1 (Dgat1, Q9ERM3)

## Metabolites
Coenzyme A; DG(8:0/18:0/0:0); Dihydroxyacetone phosphate; Glycerol 3-phosphate; Hydrogen Ion; LPA(8:0/0:0); NAD; NADH; Octanoyl-CoA; PA(8:0/18:0); Phosphate; Stearoyl-CoA; TG(8:0/18:0/18:0); Water